Valine, leucine and isoleucine degradation in Bacillus anthracis str. H9401
Subsystem of Path2Models BMID000000142442, a genome-scale metabolic model of Bacillus anthracis str. H9401. It holds 21 reactions and 26 genes.
The model assigns no subsystems; reactions are grouped by the KEGG pathway of their KEGG reaction, so a group may be only a fragment of its pathway. Arrows are two-way because the pipeline did not curate directions.

1. Acetyl-CoA:acetyl-CoA C-acetyltransferase, EC 2.3.1.16, 2.3.1.9
   CoA + acetoacetyl-CoA(4-) ⇌ 2 acetyl-CoA(4-)  (intracellular)
   Genes: H9401_3505 or H9401_4041 or H9401_5330
   KEGG R00238

2. (S)-3-hydroxy-3-methylglutaryl-CoA acetoacetate-lyase (acetyl-CoA-forming), EC 4.1.3.4
   acetoacetate + acetyl-CoA(4-) ⇌ (3S)-3-hydroxy-3-methylglutaryl-CoA(5-)  (intracellular)
   Genes: H9401_2426
   KEGG R01360

3. R07599, EC 1.2.4.4
   2 H(+) + 3-methyl-2-oxobutanoate + Thiamine diphosphate ⇌ CO(2) + 2-Methyl-1-hydroxypropyl-TPP  (intracellular)
   Genes: H9401_4179 or H9401_4180
   KEGG R07599

4. R07600, EC 1.2.4.4
   H(+) + [Dihydrolipoyllysine-residue (2-methylpropanoyl)transferase] S-(2-methylpropanoyl)dihydrolipoyllysine + Thiamine diphosphate ⇌ 2-Methyl-1-hydroxypropyl-TPP + Enzyme N6-(lipoyl)lysine  (intracellular)
   Genes: H9401_4179 or H9401_4180
   KEGG R07600

5. enzyme N6-(dihydrolipoyl)lysine:NAD+ oxidoreductase, EC 1.8.1.4
   H(+) + NADH(2-) + Enzyme N6-(lipoyl)lysine ⇌ dihydrolipoylprotein + NAD(+)  (intracellular)
   Genes: H9401_2643 or H9401_3986 or H9401_4181 or H9401_1192 or H9401_1193 or H9401_3723 or H9401_3724 or H9401_4178 or H9401_4179 or H9401_4180 or H9401_2645 or H9401_2646 or H9401_2647 or H9401_3987 or H9401_3988 or H9401_3989
   KEGG R07618

6. (S)-2-methylbutanoyl-CoA:enzyme N6-(dihydrolipoyl)lysine S-(2-methylbutanoyl)transferase, EC 2.3.1.168
   dihydrolipoylprotein + 2-methylbutanoyl-CoA ⇌ CoA + [Dihydrolipoyllysine-residue (2-methylpropanoyl)transferase] S-(2-methylbutanoyl)dihydrolipoyllysine  (intracellular)
   Genes: H9401_4178 or H9401_2643 or H9401_3986 or H9401_4179 or H9401_4180 or H9401_4181
   KEGG R03174

7. R07604, EC 1.2.4.4
   H(+) + [Dihydrolipoyllysine-residue (2-methylpropanoyl)transferase] S-(2-methylbutanoyl)dihydrolipoyllysine + Thiamine diphosphate ⇌ 2-Methyl-1-hydroxybutyl-TPP + Enzyme N6-(lipoyl)lysine  (intracellular)
   Genes: H9401_4179 or H9401_4180 or H9401_2643 or H9401_3986 or H9401_4178 or H9401_4181
   KEGG R07604

8. R07603, EC 1.2.4.4
   2 H(+) + (S)-3-methyl-2-oxovalerate + Thiamine diphosphate ⇌ CO(2) + 2-Methyl-1-hydroxybutyl-TPP  (intracellular)
   Genes: H9401_4179 or H9401_4180 or H9401_2643 or H9401_3986 or H9401_4178 or H9401_4181
   KEGG R07603

9. (S)-Methylmalonate semialdehyde:NAD+ oxidoreductase (CoA-propanoylating), EC 1.2.1.27
   CoA + NAD(+) + (S)-methylmalonate semialdehyde ⇌ NADH(2-) + CO(2) + propionyl-CoA(4-)  (intracellular)
   Genes: H9401_2234 or H9401_2388
   KEGG R00935

10. R07601, EC 1.2.4.4
   2 H(+) + 4-methyl-2-oxopentanoate + Thiamine diphosphate ⇌ CO(2) + 3-Methyl-1-hydroxybutyl-TPP  (intracellular)
   Genes: H9401_4179 or H9401_4180
   KEGG R07601

11. R07602, EC 1.2.4.4
   H(+) + [Dihydrolipoyllysine-residue (2-methylpropanoyl)transferase] S-(3-methylbutanoyl)dihydrolipoyllysine + Thiamine diphosphate ⇌ 3-Methyl-1-hydroxybutyl-TPP + Enzyme N6-(lipoyl)lysine  (intracellular)
   Genes: H9401_4179 or H9401_4180
   KEGG R07602

12. (3R)-beta-leucine:NAD+ oxidoreductase(deaminating), EC 1.4.1.9
   H2O + (3R)-beta-leucine zwitterion + NAD(+) ⇌ H(+) + NADH(2-) + NH4(+) + 3-oxo-4-methylpentanoate  (intracellular)
   Genes: H9401_4183
   KEGG R03960

13. L-leucine:NAD+ oxidoreductase (deaminating), EC 1.4.1.9
   H(+) + NADH(2-) + NH4(+) + 4-methyl-2-oxopentanoate ⇌ L-leucine zwitterion + H2O + NAD(+)  (intracellular)
   Genes: H9401_4183 or H9401_1328 or H9401_1747
   KEGG R01088

14. L-Leucine:2-oxoglutarate aminotransferase, EC 2.6.1.42, 2.6.1.6, 2.6.1.67
   4-methyl-2-oxopentanoate + L-glutamate ⇌ L-leucine zwitterion + 2-oxoglutarate  (intracellular)
   Genes: H9401_1328 or H9401_1747 or H9401_4183
   KEGG R01090

15. L-Valine:2-oxoglutarate aminotransferase, EC 2.6.1.42, 2.6.1.6
   3-methyl-2-oxobutanoate + L-glutamate ⇌ L-valine zwitterion + 2-oxoglutarate  (intracellular)
   Genes: H9401_1328 or H9401_1747 or H9401_4183
   KEGG R01214

16. L-Isoleucine:2-oxoglutarate aminotransferase, EC 2.6.1.42, 2.6.1.67
   2-oxoglutarate + L-isoleucine zwitterion ⇌ (S)-3-methyl-2-oxovalerate + L-glutamate  (intracellular)
   Genes: H9401_1328 or H9401_1747 or H9401_4183
   KEGG R02199

17. L-Isoleucine:oxygen oxidoreductase (deaminating), EC 1.4.3.2
   H2O + L-isoleucine zwitterion + dioxygen ⇌ NH4(+) + hydrogen peroxide + (S)-3-methyl-2-oxovalerate  (intracellular)
   Genes: H9401_1328 or H9401_1747
   KEGG R02197

18. L-Valine:NAD+ oxidoreductase(deaminating), EC 1.4.1.23, 1.4.1.9
   H(+) + NADH(2-) + NH4(+) + 3-methyl-2-oxobutanoate ⇌ L-valine zwitterion + H2O + NAD(+)  (intracellular)
   Genes: H9401_4183 or H9401_1328 or H9401_1747
   KEGG R01434

19. L-3-amino-isobutanoate:2-oxoglutarate aminotransferase, EC 2.6.1.22
   2-oxoglutarate + (S)-3-aminoisobutyric acid zwitterion ⇌ L-glutamate + (S)-methylmalonate semialdehyde  (intracellular)
   Genes: H9401_0301
   KEGG R04188

20. 2-methylpropanoyl-CoA:enzyme N6-(dihydrolipoyl)lysine S-(2-methylpropanoyl)transferase, EC 2.3.1.168
   dihydrolipoylprotein + isobutyryl-CoA ⇌ CoA + [Dihydrolipoyllysine-residue (2-methylpropanoyl)transferase] S-(2-methylpropanoyl)dihydrolipoyllysine  (intracellular)
   Genes: H9401_4178
   KEGG R02662

21. 3-methylbutanoyl-CoA:enzyme N6-(dihydrolipoyl)lysine S-(3-methylbutanoyl)transferase, EC 2.3.1.168
   dihydrolipoylprotein + isovaleryl-CoA ⇌ CoA + [Dihydrolipoyllysine-residue (2-methylpropanoyl)transferase] S-(3-methylbutanoyl)dihydrolipoyllysine  (intracellular)
   Genes: H9401_4178
   KEGG R04097